Central Metabolism in an organism or community that the file does not name
Subsystem of SRR9205603.asm1 (Gibbons-Lab/2021_microbiome_course_data), a genome-scale metabolic model of an organism or community that the file does not name. It holds 7 reactions and 8 genes.
The model file names no subsystems; reactions are grouped by the subsystem or pathway that their identifiers have in BiGG, VMH, KEGG or MetaCyc, so a group may be only a fragment of its pathway.

reaction | equation | compartment | EC | gene rule | PMID
1,3-propanediol dehydrogenase | 3-Hydroxypropanal + H+ + NADH ⇌ 1,3-Propanediol + NAD+ | cytosol | 1.1.1.202 | k141_111_206 | -
Isobutyryl-CoA mutase | Butanoyl-CoA ⇌ Isobutyryl-CoA | cytosol | 5.4.99.13 | k141_146_36 | -
Inositol 2-dehydrogenase | Myo-Inositol + NAD+ → 2-Inosose + H+ + NADH | cytosol | 1.1.1.18 | k141_156_43 | -
3-oxoacid CoA-transferase (Succinyl-CoA: acetoacetate) | Acetoacetate + Succinyl-CoA ⇌ Acetoacetyl-CoA + Succinate | cytosol | 2.8.3.5 | k141_76_25 | -
Fumarate reductase / succinate dehydrogenase (irreversible) (periplasmic, membrane potential dissipating) | 2 H+ [periplasm] + Menaquinone 8 [cytosol] + Succinate [cytosol] → Fumarate [cytosol] + 2 H+ [cytosol] + Menaquinol 8 [cytosol] | several | - | k141_156_127 and k141_156_128 and k141_156_129 | -
Pyruvate,phosphate dikinase. | ATP + Phosphate + Pyruvate → AMP + H+ + Phosphoenolpyruvate + Diphosphate | cytosol | 2.7.9.1 | k141_48_16 | -
Vinylacetyl-CoA Delta-isomerase | Vinylacetyl-CoA ⇌ Crotonoyl-CoA | cytosol | 5.3.3.3 | - | -

Genes: k141_111_206, k141_156_127, k141_156_128, k141_156_129, k141_146_36, k141_156_43, k141_76_25, k141_48_16